blankName (saracardoso/Metabolic_Models): Bile acid biosynthesis (part 1 of 2)
Organism: Homo sapiens
230 reactions and 97 genes.

reaction | equation | compartment | EC | gene rule | PMID
MAR01581 | cholesterol + H+ + NADPH + O2 -> 7alpha-hydroxycholesterol + H2O + NADP+ | endoplasmic reticulum | 1.14.13.17 | CYP7A1 | 1591235, 2106520, 7288293 Closed in the default model.
MAR01584 | 7alpha-hydroxycholesterol + NAD+ -> 7alpha-hydroxycholest-4-en-3-one + H+ + NADH | endoplasmic reticulum | 1.1.1.181 | HSD3B7 | - Closed in the default model.
MAR01589 | 7alpha-hydroxycholest-4-en-3-one + H+ + NADPH + O2 -> 7alpha,12alpha-dihydroxycholest-4-en-3-one + H2O + NADP+ | endoplasmic reticulum | 1.14.13.95 | CYP8B1 | 1591235, 6806291 Closed in the default model.
MAR01590 | 7alpha-hydroxycholest-4-en-3-one + H+ + NADH + O2 -> 7alpha,12alpha-dihydroxycholest-4-en-3-one + H2O + NAD+ | endoplasmic reticulum | 1.14.13.95 | CYP8B1 | - Closed in the default model.
Cholest-5-Ene-3Beta, 7Alpha-Diol:NAD+ 3-Oxidoreductase Bile Acid Biosynthesis | 25-hydroxycholesterol + NADP+ <-> 7alpha-hydroxycholest-4-en-3-one + H+ + NADPH | endoplasmic reticulum | 1.1.1.181 | HSD3B7 | 12679481
MAR01585 | 7alpha-hydroxycholesterol + NADP+ -> 7alpha-hydroxycholest-4-en-3-one + H+ + NADPH | endoplasmic reticulum | 1.1.1.181 | HSD3B7 | 12679481 Closed in the default model.
MAR01595 | 7alpha,12alpha-dihydroxycholest-4-en-3-one + H+ + NADPH -> 7alpha,12alpha-dihydroxy-5beta-cholestan-3-one + NADP+ | cytosol | 1.3.1.3, 1.3.99.6 | AKR1D1 | 7508385 Closed in the default model.
MAR01598 | 7alpha,12alpha-dihydroxy-5beta-cholestan-3-one + H+ + NADH -> 5beta-cholestan-3alpha,7alpha,12alpha-triol + NAD+ | cytosol | 1.1.1.50 | AKR1C4 | 1591235, 3459552 Closed in the default model.
MAR01604 | 5beta-cholestan-3alpha,7alpha,12alpha-triol + H+ + NADPH + O2 -> 5beta-cholestane-3alpha,7alpha,12alpha,26-tetrol + H2O + NADP+ | cytosol | 1.14.13.15 | CYP27A1 | 1591235, 271969, 4026854, 7077149 Closed in the default model.
MAR01608 | 5beta-cholestane-3alpha,7alpha,12alpha,26-tetrol + NAD+ -> 3alpha,7alpha,12alpha-trihydroxy-5beta-cholestan-26-al + H+ + NADH | cytosol | 1.14.13.15 | CYP27A1 | 1591235, 6338006 Closed in the default model.
MAR01611 | 3alpha,7alpha,12alpha-trihydroxy-5beta-cholestan-26-al + H2O + NAD+ -> 3alpha,7alpha,12alpha-trihydroxy-5beta-cholestanate + 2 H+ + NADH | cytosol | 1.14.13.15 | CYP27A1 | 1591235, 5723340, 5914340 Closed in the default model.
MAR01627 | 3alpha,7alpha,12alpha-trihydroxy-5beta-cholestanate + ATP + CoA -> 25(R)THCA-CoA + AMP + PPi | cytosol | 6.2.1.7 | SLC27A5 or SLC27A2 | 10479480, 10749848, 11980911
Aldehyde Dehydrogenase (NAD+) | 3alpha,7alpha,12alpha-trihydroxy-5beta-cholestanate + 2 H+ + NADH -> H2O + NAD+ + 3alpha,7alpha,12alpha-trihydroxy-5beta-cholestan-27-al | cytosol | 1.2.1.3 | ALDH3A1 or ALDH9A1 | 1591235 Closed in the default model.
RE2626C | H2O + NADP+ + 3alpha,7alpha,12alpha-trihydroxy-5beta-cholestan-27-al -> 3alpha,7alpha,12alpha-trihydroxy-5beta-cholestanate + 2 H+ + NADPH | cytosol | - | - | 9210654, 9660774 Closed in the default model.
MAR01803 | 3alpha,7alpha,12alpha-trihydroxy-5beta-cholestan-26-al + H+ + NADH -> 5beta-cholestane-3alpha,7alpha,12alpha,27-tetraol + NAD+ | cytosol | 1.14.13.15 | CYP27A1 | 9660774 Closed in the default model.
MAR01804 | 5beta-cholestane-3alpha,7alpha,12alpha,27-tetraol + H+ + NADPH + O2 -> 5beta-cholestane-3alpha,7alpha,12alpha,27,27-pentaol + H2O + NADP+ | cytosol | 1.14.13.- | CYP2E1 or CYP27A1 | 9210654, 9660774 Closed in the default model.
RE3252C | 5beta-cholestane-3alpha,7alpha,12alpha,27,27-pentaol -> H2O + 3alpha,7alpha,12alpha-trihydroxy-5beta-cholestan-27-al | cytosol | - | - | 9210654, 9660774 Closed in the default model.
RE3251C | 5beta-cholestane-3alpha,7alpha,12alpha,26-tetrol + H+ + NADPH + O2 -> 5beta-cholestane-3alpha,7alpha,12alpha,27,27-pentaol + H2O + NADP+ | cytosol | - | - | 9210654, 9660774 Closed in the default model.
MAR01599 | 7alpha,12alpha-dihydroxy-5beta-cholestan-3-one + H+ + NADPH -> 5beta-cholestan-3alpha,7alpha,12alpha-triol + NADP+ | cytosol | 1.1.1.50, 1.1.1.213 | AKR1C2 or AKR1C1 or AKR1C3 or AKR1C4 | 1591235, 3459552 Closed in the default model.
MAR01605 | 5beta-cholestan-3alpha,7alpha,12alpha-triol + H+ + NADPH + O2 -> 5beta-cholestane-3alpha,7alpha,12alpha,26-tetrol + H2O + NADP+ | mitochondria | 1.14.13.15 | CYP27A1 | 1708392, 2019602, 9660774 Closed in the default model.
MAR01609 | 5beta-cholestane-3alpha,7alpha,12alpha,26-tetrol + NAD+ -> 3alpha,7alpha,12alpha-trihydroxy-5beta-cholestan-26-al + H+ + NADH | mitochondria | 1.14.13.15 | CYP27A1 | - Closed in the default model.
MAR01613 | 3alpha,7alpha,12alpha-trihydroxy-5beta-cholestan-26-al + NADH + O2 -> 3alpha,7alpha,12alpha-trihydroxy-5beta-cholestanate + H2O + NAD+ | mitochondria | 1.14.13.15 | CYP27A1 | - Closed in the default model.
RE2626M | 3alpha,7alpha,12alpha-trihydroxy-5beta-cholestan-27-al + H2O + NADP+ <-> 3alpha,7alpha,12alpha-trihydroxy-5beta-cholestanate + 2 H+ + NADPH | mitochondria | - | CYP27A1 | 9210654, 9660774
Aldehyde Dehydrogenase (NAD+) | 3alpha,7alpha,12alpha-trihydroxy-5beta-cholestanate + 2 H+ + NADH -> 3alpha,7alpha,12alpha-trihydroxy-5beta-cholestan-27-al + H2O + NAD+ | mitochondria | 1.2.1.3 | ALDH2 or ALDH1B1 or ALDH7A1 | 1591235 Closed in the default model.
MAR01806 | 3alpha,7alpha,12alpha-trihydroxy-5beta-cholestan-27-al + H+ + NADH <-> 5beta-cholestane-3alpha,7alpha,12alpha,27-tetraol + NAD+ | mitochondria | 1.14.13.15 | CYP27A1 | 9660774
MAR01802 | 5beta-cholestan-3alpha,7alpha,12alpha-triol + H+ + NADPH + O2 <-> 5beta-cholestane-3alpha,7alpha,12alpha,27-tetraol + H2O + NADP+ | mitochondria | 1.14.13.- | CYP2E1 or CYP27A1 | 9660774, 9660774, 9210654
MAR01805 | 5beta-cholestane-3alpha,7alpha,12alpha,27-tetraol + H+ + NADPH + O2 -> 5beta-cholestane-3alpha,7alpha,12alpha,27,27-pentaol + H2O + NADP+ | mitochondria | 1.14.13.- | CYP2E1 or CYP27A1 | 9210654, 9660774 Closed in the default model.
MAR01807 | 3alpha,7alpha,12alpha-trihydroxy-5beta-cholestan-27-al + H2O -> 5beta-cholestane-3alpha,7alpha,12alpha,27,27-pentaol | mitochondria | 1.14.13.15 | CYP27A1 | 9210654, 9660774 Closed in the default model.
MAR01614 | 3alpha,7alpha,12alpha-trihydroxy-5beta-cholestan-26-al + NADPH + O2 -> 3alpha,7alpha,12alpha-trihydroxy-5beta-cholestanate + H2O + NADP+ | mitochondria | 1.14.13.15 | CYP27A1 | 1708392, 9660774 Closed in the default model.
MAR01610 | 5beta-cholestane-3alpha,7alpha,12alpha,26-tetrol + NADP+ -> 3alpha,7alpha,12alpha-trihydroxy-5beta-cholestan-26-al + H+ + NADPH | mitochondria | 1.14.13.15 | CYP27A1 | 1708392, 9660774 Closed in the default model.
RE2625M | 5beta-cholestane-3alpha,7alpha,12alpha,26-tetrol + NAD+ -> 3alpha,7alpha,12alpha-trihydroxy-5beta-cholestan-27-al + H+ + NADH | mitochondria | 1.14.13.67 | CYP27A1 | 9660774 Closed in the default model.
RE3251M | 5beta-cholestane-3alpha,7alpha,12alpha,26-tetrol + H+ + NADPH + O2 -> 5beta-cholestane-3alpha,7alpha,12alpha,27,27-pentaol + H2O + NADP+ | mitochondria | - | CYP27A1 | 9210654, 9660774 Closed in the default model.
MAR01624 | 3alpha,7alpha,12alpha-trihydroxy-5beta-cholestanate + ATP + CoA -> 25(R)THCA-CoA + AMP + PPi | endoplasmic reticulum | 6.2.1.7 | SLC27A5 or SLC27A2 | 10198260, 3183523, 8301225
MAR01625 | 3alpha,7alpha,12alpha-trihydroxy-5beta-cholestanate + ATP + CoA -> 25(R)THCA-CoA + AMP + PPi | peroxisome | 6.2.1.7 | SLC27A5 or SLC27A2 | -
MAR01632 | 25(R)THCA-CoA -> 25(S)THCA-CoA | peroxisome | 5.1.99.4 | AMACR | 11864182, 11060344, 10709654, 11060344, 11060344
MAR01638 | 25(S)THCA-CoA + FADH2 + O2 -> 3alpha,7alpha,12alpha-trihydroxy-5beta-cholest-24-enoyl-CoA + FAD + 2 H2O | peroxisome | 1.3.3.6, 1.17.99.- | ACOX3 or ACOX1 | -
MAR01642 | 3alpha,7alpha,12alpha-trihydroxy-5beta-cholest-24-enoyl-CoA + H2O -> (24R,25R)3alpha,7alpha,12alpha,24-tetrahydroxy-5beta-cholestanoyl-CoA | peroxisome | 4.2.1.107 | ACAA1 and EHHADH and HSD17B4 | 8902629
MAR01646 | (24R,25R)3alpha,7alpha,12alpha,24-tetrahydroxy-5beta-cholestanoyl-CoA + NAD+ -> 3alpha,7alpha,12alpha-trihydroxy-5beta-24-oxocholestanoyl-CoA + H+ + NADH | peroxisome | 1.1.1.35, 1.1.1.211 | ACAA1 and EHHADH and HSD17B4 | 11330072
MAR01652 | 3alpha,7alpha,12alpha-trihydroxy-5beta-24-oxocholestanoyl-CoA + CoA -> choloyl-CoA + propanoyl-CoA | peroxisome | 2.3.1.176, 2.3.1.16 | ACAA1 or SCP2 or MYO5B | 1121274, 11356164, 6378901
MAR01663 | choloyl-CoA + H2O -> cholate + CoA + H+ | peroxisome | 3.1.2.27 | ACOT8 | 11454857, 10944470, 10817395, 11673457
MAR01667 | choloyl-CoA + taurine -> CoA + taurocholate | peroxisome | 2.3.1.65 | BAAT | 10884298, 12239217, 12543708, 15026425, 3741411, 6884990
Bile Acid Coenzyme A: Amino Acid N-Acyltransferase | choloyl-CoA + glycine -> CoA + glycocholate | peroxisome | 2.3.1.65 | BAAT | - Closed in the default model.
Hydroxysteroid (17-Beta) Dehydrogenase 4 | 3alpha,7alpha,12alpha-trihydroxy-5beta-cholest-24-enoyl-CoA + H+ + NADPH + O2 -> 3alpha,7alpha,12alpha-trihydroxy-5beta-24-oxocholestanoyl-CoA + H2O + NADP+ | peroxisome | 3.10.1.1 | HSD17B4 | -
MAR01639 | 25(S)THCA-CoA + O2 -> 3alpha,7alpha,12alpha-trihydroxy-5beta-cholest-24-enoyl-CoA + H2O2 | peroxisome | 1.3.3.6, 1.17.99.- | ACOX3 or ACOX1 | 11356170, 8943006
MAR01635 | 25(R)THCA-CoA -> 25(S)THCA-CoA | mitochondria | 5.1.99.4 | AMACR | 11864182, 11060344, 10709654, 11060344, 11060344
MAR01637 | 25(S)THCA-CoA + O2 -> 3alpha,7alpha,12alpha-trihydroxy-5beta-cholest-24-enoyl-CoA + H2O2 | mitochondria | 1.3.3.6, 1.17.99.- | ACOX3 or ACOX1 | 10709654
MAR01653 | 3alpha,7alpha,12alpha-trihydroxy-5beta-24-oxocholestanoyl-CoA + CoA -> choloyl-CoA + propanoyl-CoA | mitochondria | 2.3.1.176, 2.3.1.16 | ACAA1 or SCP2 or MYO5B | 1121274, 11356164, 6378901
MAR01662 | choloyl-CoA + H2O -> cholate + CoA + H+ | mitochondria | 3.1.2.27 | ACOT8 | 11454857, 10944470, 10817395, 11673457
MAR03799 | H2O + propanoyl-CoA -> CoA + H+ + propanoate | mitochondria | 3.1.2.2 | ACOT7 or ACOT2 or BAAT or ACOT4 or ACOT1 or ACOT6 | 11013297, 11013297 Closed in the default model.
MAR01659 | ATP [cytosol] + choloyl-CoA [cytosol] + H2O [cytosol] -> ADP [cytosol] + choloyl-CoA [peroxisome] + H+ [cytosol] + Pi [cytosol] | several | - | IDH3G or PDZD4 or ABCD1 or SLC6A8 or PNCK or DUSP9 or SSR4 or SRPK3 or BCAP31 or PLXNB3 or L1CAM | 18619829 Closed in the default model.
MAR01660 | choloyl-CoA + H2O -> cholate + CoA + H+ | cytosol | 3.1.2.27 | ACOT8 | 10884298 Closed in the default model.
MAR01830 | cholate + H2O + NADP+ -> 3alpha,12alpha-dihydroxy-5beta-cholanate + H+ + NADPH + O2 | cytosol | 1.14.13.17 | CYP7A1 | 12393855, 11344576 Closed in the default model.
MAR01832 | 3alpha,12alpha-dihydroxy-5beta-cholanate + ATP + CoA <-> AMP + deoxycholoyl-CoA + PPi | cytosol | 6.2.1.7 | SLC27A5 or SLC27A2 | 6639941
MAR01835 | CoA + H+ + taurodeoxycholate <-> deoxycholoyl-CoA + taurine | cytosol | 2.3.1.65 | BAAT | 11980911, 11980911, 10884298
MAR10069 | deoxycholoyl-CoA + glycine -> CoA + glycodeoxycholate | cytosol | - | - | - Closed in the default model.
Glycodeoxycholic acid sulfotransferase | glycodeoxycholate + PAPS -> H+ + PAP + Glycodeoxycholic acid 3-sulfate | cytosol | 2.8.2.14 | SULT2A1 | 16949895, 19131563, 25210150 Closed in the default model.
MAR01843 | PAPS + taurolithocholate <-> H+ + PAP + sulfotaurolithocholate | cytosol | 2.8.2.14 | SULT2A1 | -
MAR01668 | choloyl-CoA + taurine -> CoA + taurocholate | cytosol | 2.3.1.65 | BAAT | 10884298, 12239217, 12543708, 15026425, 3741411, 6884990 Closed in the default model.
Taurocholic acid sulfotransferase | PAPS + taurocholate -> H+ + PAP + Taurocholic acid 3-sulfate | cytosol | 2.8.2.14 | SULT2A1 | 16949895, 19131563, 25210150 Closed in the default model.
MAR01723 | chenodeoxycholoyl-CoA + taurine -> CoA + taurochenodeoxycholate | cytosol | 2.3.1.65 | BAAT | 12810727, 6884990 Closed in the default model.
Taurochenodeoxycholic acid 6alpha-hydroxylase | NADPH + O2 + taurochenodeoxycholate -> H2O + NADP+ + Taurohyocholic acid; N-(3alpha,6alpha,7alpha-Trihydroxy-5beta-cholan-24-oyl)taurine | cytosol | 1.14.13.97 | CYP3A4 | 10216279, 17263554 Closed in the default model.
Taurochenodeoxycholic acid sulfotransferase | PAPS + taurochenodeoxycholate -> H+ + PAP + Taurochenodeoxycholic acid 3-sulfate | cytosol | 2.8.2.14 | SULT2A1 | 16949895, 19131563, 25210150 Closed in the default model.
MAR01841 | AMP + H+ + PPi + taurolithocholate <-> ATP + lithocholate + taurine | cytosol | 6.2.1.-, 2.3.1.65 | BAAT | 11980911, 11980911
MAR01838 | 2 H+ + lithocholate + NADPH + O2 -> H2O + hyodeoxycholate + NADP+ | cytosol | 1.14.13.97 | CYP3A4 | - Closed in the default model.
UDP-Glucuronosyltransferase (UGT) cytosolic (hyodeoxycholic acid) | hyodeoxycholate + UDP-glucuronate -> H+ + UDP + Hyodeoxycholic acid-24glucuronide, HDCA-24G | cytosol | 2.4.1.17 | UGT2A3 or UGT2A1 or UGT1A3 | 10529008, 8244999, 21995321, 23756265 Closed in the default model.
UDP-Glucuronosyltransferase (UGT) cytosolic (hyodeoxycholic acid) | hyodeoxycholate + UDP-glucuronate -> H+ + UDP + Hyodeoxycholic acid-6glucuronide, HDCA-6G | cytosol | 2.4.1.17 | UGT2A3 or UGT2B4 or UGT2B7 or UGT2A1 | 10529008, 8244999, 23756265 Closed in the default model.
MAR10121 | ATP + CoA + hyodeoxycholate -> AMP + H+ + PPi + hyodeoxycholoyl-CoA | cytosol | 6.2.1.7 | - | - Closed in the default model.
MAR10122 | H2O + hyodeoxycholoyl-CoA -> CoA + hyodeoxycholate | cytosol | - | - | - Closed in the default model.
MAR10123 | taurine + hyodeoxycholoyl-CoA -> CoA + H+ + tauro-hyodeoxycholic acid | cytosol | - | - | - Closed in the default model.
MAR10124 | glycine + hyodeoxycholoyl-CoA -> CoA + H+ + glycohyodeoxycholic acid | cytosol | - | - | - Closed in the default model.
MAR01839 | H+ + lithocholate + NADPH + O2 -> 3alpha,12alpha-dihydroxy-5beta-cholanate + H2O + NADP+ | cytosol | 1.14.13.95 | CYP8B1 | 11980911 Closed in the default model.
MAR01834 | 3alpha,12alpha-dihydroxy-5beta-cholanate + glycine + H+ -> glycodeoxycholate + H2O | cytosol | 3.5.1.24 | - | - Closed in the default model.
3-dehydro-deoxycholic acid formation | 3alpha,12alpha-dihydroxy-5beta-cholanate + H+ + NADPH + O2 -> 2 H2O + NADP+ + 3-dehydro-Deoxycholate | cytosol | 1.14.13.97 | CYP3A4 | 15708356, 17263554 Closed in the default model.
UDP-Glucuronosyltransferase (UGT) cytosolic (deoxycholic acid) | 3alpha,12alpha-dihydroxy-5beta-cholanate + UDP-glucuronate -> UDP + Deoxycholic acid-24glucuronide, CDA-24G | cytosol | 2.4.1.17 | UGT2B7 or UGT2A1 | 23756265, 21995321 Closed in the default model.
UDP-Glucuronosyltransferase (UGT) cytosolic (deoxycholic acid) | 3alpha,12alpha-dihydroxy-5beta-cholanate + UDP-glucuronate -> UDP + Deoxycholic acid-3glucuronide, CDA-3G | cytosol | 2.4.1.17 | UGT2B7 or UGT2A1 | 23756265, 21995321 Closed in the default model.
Deoxycholic acid sulfotransferase | 3alpha,12alpha-dihydroxy-5beta-cholanate + PAPS -> H+ + PAP + Deoxycholic acid 3-sulfate | cytosol | 2.8.2.14 | SULT2A1 | 16949895, 19131563, 25210150 Closed in the default model.
MAR01844 | AMP + glycolithocholate + H+ + PPi <-> ATP + glycine + lithocholate | cytosol | 6.2.1.-, 2.3.1.65 | BAAT | 11980911, 11980911
MAR01670 | choloyl-CoA + glycine -> CoA + glycocholate | cytosol | 2.3.1.65 | BAAT | 10884298, 12239217, 12543708, 15026425, 3741411, 6884990
Glycocholic acid sulfotransferase | glycocholate + PAPS -> H+ + PAP + Glycocholic acid 3-sulfate | cytosol | 2.8.2.14 | SULT2A1 | 16949895, 19131563, 25210150 Closed in the default model.
MAR01722 | chenodeoxycholoyl-CoA + glycine -> CoA + glycochenodeoxycholate | cytosol | 2.3.1.65 | BAAT | 12810727, 6884990 Closed in the default model.
Glycochenodeoxycholic acid sulfotransferase | glycochenodeoxycholate + PAPS -> H+ + PAP + Glycochenodeoxycholic acid 3-sulfate | cytosol | 2.8.2.14 | SULT2A1 | 16949895, 19131563, 25210150 Closed in the default model.
Formation of Glycoursodeoxycholate | glycine + Ursodeoxycholyl Coenzyme A -> CoA + glycoursodeoxycholate | cytosol | - | BAAT | 11344576, 6631218
Transport of Bile Acid, Glycoursodeoxycholate, Active Transport | ATP [cytosol] + glycoursodeoxycholate [cytosol] + H2O [cytosol] -> ADP [cytosol] + glycoursodeoxycholate [extracellular] + H+ [cytosol] + Pi [cytosol] | several | - | ABCB11 or ABCC3 or ABCC11 | 19498215 Closed in the default model.
Glycoursodeoxycholic acid sulfotransferase | glycoursodeoxycholate + PAPS -> H+ + PAP + Glycoursodeoxycholic acid 3-sulfate | cytosol | 2.8.2.14 | SULT2A1 | 16949895, 19131563, 25210150 Closed in the default model.
MAR10108 | glycine + hyocholoyl-CoA -> CoA + H+ + glycohyocholic acid | cytosol | - | - | 12810727, 6884990 Closed in the default model.
MAR10114 | glycine + dehydrocholoyl-CoA -> CoA + H+ + glycodehydrocholic acid | cytosol | - | - | 12810727, 6884990 Closed in the default model.
MAR10131 | glycine + ursodeoxycholoyl-CoA -> CoA + glycoursodeoxycholate | cytosol | - | - | - Closed in the default model.
3-dehydro-lithocholic acid formation | H+ + lithocholate + NADPH + O2 -> 2 H2O + NADP+ + 3-dehydro-Lithocholate | cytosol | 1.14.13.97 | CYP3A4 | 15708356, 17263554 Closed in the default model.
UDP-Glucuronosyltransferase (UGT) cytosolic (lithocholic acid) | lithocholate + UDP-glucuronate -> UDP + Lithocholic acid-24glucuronide, CDCA-24G | cytosol | 2.4.1.17 | UGT2A3 or UGT2B7 or UGT2A1 or UGT1A3 | 17058234, 23756265, 25210150 Closed in the default model.
UDP-Glucuronosyltransferase (UGT) cytosolic (lithocholic acid) | lithocholate + UDP-glucuronate -> UDP + Lithocholic acid-3glucuronide, CDCA-3G | cytosol | 2.4.1.17 | UGT2A3 or UGT2B7 or UGT2A1 | 17058234, 23756265, 25210150, 16749861, 10529008, 21995321 Closed in the default model.
Lithocholic acid sulfotransferase | lithocholate + PAPS -> H+ + PAP + Lithocholic acid 3-sulfate | cytosol | 2.8.2.14 | SULT2A1 | 16949895, 19131563, 25210150 Closed in the default model.
Formation of Tauroursodeoxycholate | taurine + Ursodeoxycholyl Coenzyme A -> CoA + tauroursodeoxycholate | cytosol | - | BAAT | 11344576, 6631218
Transport of Bile Acid, Tauroursodeoxycholate, Active Transport | ATP [cytosol] + H2O [cytosol] + tauroursodeoxycholate [cytosol] -> ADP [cytosol] + H+ [cytosol] + Pi [cytosol] + tauroursodeoxycholate [extracellular] | several | - | ABCB11 or ABCC3 or ABCC11 | 19498215 Closed in the default model.
Tauroursodeoxycholic acid sulfotransferase | PAPS + tauroursodeoxycholate -> H+ + PAP + Tauroursodeoxycholic acid 3-sulfate | cytosol | 2.8.2.14 | SULT2A1 | 16949895, 19131563, 25210150 Closed in the default model.
MAR10099 | taurine + omega-muricholoyl-CoA -> CoA + H+ + tauro-omega-muricholic acid | cytosol | - | - | 12810727, 6884990 Closed in the default model.
MAR10107 | taurine + hyocholoyl-CoA -> CoA + H+ + taurohyocholic acid | cytosol | - | - | 12810727, 6884990 Closed in the default model.
MAR10113 | taurine + dehydrocholoyl-CoA -> CoA + H+ + taurodehydrocholic acid | cytosol | - | - | 12810727, 6884990 Closed in the default model.
MAR10130 | taurine + ursodeoxycholoyl-CoA -> CoA + tauroursodeoxycholate | cytosol | - | - | - Closed in the default model.
3-dehydrocholic acid formation | cholate + H+ + NADPH + O2 -> 2 H2O + NADP+ + 3-Dehydrocholic acid; 3oxo-7alpha,12alpha-Dihydroxy-5beta-cholan-24-oic acid | cytosol | 1.14.13.97 | CYP3A4 | 15708356, 17263554 Closed in the default model.
UDP-Glucuronosyltransferase (UGT) cytosolic (cholic acid) | cholate + UDP-glucuronate -> UDP + Cholic acid-24glucuronide, CA-24G | cytosol | 2.4.1.17 | UGT2A1 | 10529008, 8244999, 21995321, 23756265 Closed in the default model.
Cholic acid sulfotransferase | cholate + PAPS -> H+ + PAP + Cholic acid 3-sulfate | cytosol | 2.8.2.14 | SULT2A1 | 16949895, 19131563, 25210150 Closed in the default model.
MAR01673 | 7alpha-hydroxycholest-4-en-3-one + H+ + NADPH -> 7alpha-hydroxy-5beta-cholestan-3-one + NADP+ | cytosol | 1.3.1.3, 1.3.99.6 | AKR1D1 | 7508385 Closed in the default model.
MAR01676 | 7alpha-hydroxy-5beta-cholestan-3-one + H+ + NADPH -> 5beta-cholestane-3alpha,7alpha-diol + NADP+ | cytosol | 1.1.1.213, 1.1.1.50 | AKR1C2 or AKR1C1 or AKR1C3 or AKR1C4 | 1554355, 1591235, 3459552 Closed in the default model.
MAR01681 | 5beta-cholestane-3alpha,7alpha-diol + H+ + NADPH + O2 -> 5beta-cholestane-3alpha,7alpha,26-triol + H2O + NADP+ | cytosol | 1.14.13.15 | CYP27A1 | 1708392, 2019602, 9660774 Closed in the default model.
RE1826C | 5beta-cholestane-3alpha,7alpha-diol + H+ + NADPH + O2 -> H2O + NADP+ + 5beta-cholestane-3alpha,7alpha,27-triol | cytosol | 1.1.1.1 | - | 11454857 Closed in the default model.
RE1804C | NAD+ + 5beta-cholestane-3alpha,7alpha,27-triol -> 3alpha,7alpha-dihydroxy-5beta-cholestan-26-al + H+ + NADH | cytosol | 1.5.3.11 | - | 9660774 Closed in the default model.
MAR01684 | 3alpha,7alpha-dihydroxy-5beta-cholestan-26-al + H+ + NADH -> 5beta-cholestane-3alpha,7alpha,26-triol + NAD+ | cytosol | 1.1.1.1 | ADHFE1 or ADH6 or ADH1A or ADH7 or ADH1B or ADH5 or ADH4 or ADH1C | 5487878, 6338006, 6379302 Closed in the default model.
MAR01692 | 3alpha,7alpha-dihydroxy-5beta-cholestan-26-al + H2O + NAD+ -> 3alpha,7alpha-dihydroxy-5beta-cholestanate + 2 H+ + NADH | cytosol | 1.2.1.3 | ALDH3A2 or ALDH2 or ALDH1B1 or ALDH9A1 or ALDH7A1 | 11182138, 8155713, 9538213 Closed in the default model.
MAR01697 | 3alpha,7alpha-dihydroxy-5beta-cholestanate + ATP + CoA -> 25(R)DHCA-CoA + AMP + PPi | cytosol | 6.2.1.28, 6.2.1.7 | SLC27A5 or SLC27A2 | 10479480, 10749848, 11980911
Propionyl Coenzyme A C2-Trimethyltridecanoyltransferase | 25(R)DHCA-CoA + CoA + O2 -> chenodeoxycholoyl-CoA + H2O + propanoyl-CoA | cytosol | 2.3.1.154 | - | 10706581 Closed in the default model.
MAR01718 | chenodeoxycholoyl-CoA + H2O -> chenodiol + CoA + H+ | cytosol | 3.1.2.2 | ACOT7 or ACOT2 or BAAT or ACOT4 or ACOT1 or ACOT6 | 11673457, 11454857, 10944470, 10817395 Closed in the default model.
MAR01726 | AMP + chenodeoxycholoyl-CoA + PPi <-> ATP + chenodiol + CoA | cytosol | 6.2.1.7 | SLC27A5 or SLC27A2 | 10749848, 10884298, 15026425, 438652, 6173037
MAR01729 | chenodiol + PAPS -> H+ + PAP + sulfochenodeoxycholate | cytosol | 2.8.2.14 | SULT2A1 | -
MAR01730 | H2O + sulfochenodeoxycholate -> chenodiol + H+ + sulfate | cytosol | 3.1.6.2 | STS | 1606923, 10049998 Closed in the default model.